A KEGG organism pathway
Organism: Thalassotalea sp. LPB0316 (Prokaryotes > Bacteria > other Gammaproteobacteria > Thalassotalea)
Projected from a reference pathway through KEGG orthologs, so not all of it need apply to this organism.

## Reactions
- Propenoyl-CoA <=> 3-Hydroxypropionyl-CoA. 3-Hydroxypropionyl-CoA <=> Propenoyl-CoA + H2O (R03045, EC 4.2.1.17). Catalysed by 3-hydroxyacyl-CoA dehydrogenase / enoyl-CoA hydratase / 3-hydroxybutyryl-CoA epimerase: fadJ (LP316_08690); 3-hydroxyacyl-CoA dehydrogenase / enoyl-CoA hydratase / 3-hydroxybutyryl-CoA epimerase / enoyl-CoA isomerase: fadB (LP316_04990).
- 3-Oxopropanoate => Acetyl-CoA. 3-Oxopropanoate + CoA + NAD+ <=> Acetyl-CoA + CO2 + NADH + H+ (R00705, EC 1.2.1.18, 1.2.1.27). Catalysed by malonate-semialdehyde dehydrogenase (acetylating) / methylmalonate-semialdehyde dehydrogenase: LP316_13540.
- 3-Oxopropanoate => Acetyl-CoA. 3-Oxopropanoate + CoA + NADP+ <=> Acetyl-CoA + CO2 + NADPH + H+ (R00706, EC 1.2.1.18). Catalysed by malonate-semialdehyde dehydrogenase (acetylating) / methylmalonate-semialdehyde dehydrogenase: LP316_13540.
- beta-Alanine => Pantothenate. ATP + (R)-Pantoate + beta-Alanine <=> AMP + Diphosphate + Pantothenate (R02473, EC 6.3.2.1). Catalysed by pantoate--beta-alanine ligase: LP316_05200.

Name of this pathway: beta-Alanine metabolism - Thalassotalea sp. LPB0316
KEGG pathway thab00410
Class: Metabolism > Metabolism of other amino acids
